One subsystem of Path2Models BMID000000141247, a genome-scale metabolic model of Cupriavidus necator (strain ATCC 17699 / H16 / DSM 428 / Stanier 337): 18 reactions and 92 genes.
The model assigns no subsystems; reactions are grouped by the KEGG pathway of their KEGG reaction, so a group may be only a fragment of its pathway. Arrows are two-way because the pipeline did not curate directions.

1. S-adenosylmethioninamine:spermidine 3-aminopropyltransferase, EC 2.5.1.16, 2.5.1.22
   H(+) + 5'-S-methyl-5'-thioadenosine + spermine(4+) <-> spermidine(3+) + S-adenosylmethioninaminium  (intracellular)
   Genes: H16_A1603 or H16_A2204 or H16_A2643 or H16_A2647
   KEGG R02869

2. spermidine:(acceptor) oxidoreductase, EC 1.5.3.14, 1.5.99.6
   hydrogen peroxide + propane-1,3-diamine + 4-ammoniobutanal <-> spermidine(3+) + H2O + dioxygen  (intracellular)
   Genes: H16_A1592
   KEGG R01914

3. Propanoyl-CoA:(acceptor) 2,3-oxidoreductase, EC 1.3.8.7, 1.3.99.3
   H(+) + propionyl-CoA(4-) + FAD <-> H(+) + FADH2 + acryloyl-CoA(4-)  (intracellular)
   Genes: H16_A0101 or H16_A0460 or H16_A0816 or H16_A0843 or H16_A0863 or H16_A1067 or H16_A1068 or H16_A1091 or H16_A1530 or H16_A2458 or H16_A2596 or H16_B0014 or H16_B0087 or H16_B0356 or H16_B0360 or H16_B0379 or H16_B0384 or H16_B0395 or H16_B0396 or H16_B0400 or H16_B0580 or H16_B0660 or H16_B0661 or H16_B0664 or H16_B0665 or H16_B0676 or H16_B0683 or H16_B0699 or H16_B0703 or H16_B0704 or H16_B0721 or H16_B0722 or H16_B0751 or H16_B0849 or H16_B0913 or H16_B0938 or H16_B1192 or H16_B1332 or H16_B1367 or H16_B1481 or H16_B1826 or H16_B2157 or H16_B2158
   KEGG R00924

4. 3-Hydroxypropionyl-CoA hydro-lyase, EC 4.2.1.116, 4.2.1.17
   H2O + acryloyl-CoA(4-) <-> 3-hydroxypropanoyl-CoA(4-)  (intracellular)
   Genes: H16_A0142 or H16_A1889 or H16_A2291 or H16_A3307 or H16_B0657 or H16_B0659 or MetaCyc_GJUJ_1711_MONOMER
   KEGG R03045

5. R03158, EC 3.1.2.4
   H(+) + CoA + 3-hydroxypropanoate <-> 3-hydroxypropanoyl-CoA(4-) + H2O  (intracellular)
   Genes: H16_A0866 or H16_A0871 or H16_A2807 or H16_A2978 or H16_B0677 or H16_B0910
   KEGG R03158

6. malonyl-CoA carboxy-lyase (acetyl-CoA-forming), EC 4.1.1.9
   H(+) + malonyl-CoA(5-) <-> CO(2) + acetyl-CoA(4-)  (intracellular)
   Genes: H16_A2981
   KEGG R00233

7. 3-Oxopropanoate:NAD+ oxidoreductase (decarboxylating, CoA-acetylating), EC 1.2.1.-, 1.2.1.18, 1.2.1.27
   CoA + 3-oxopropanoate + NAD(+) <-> NADH(2-) + CO(2) + acetyl-CoA(4-)  (intracellular)
   Genes: H16_A0273 or H16_A3664 or H16_B1191
   KEGG R00705

8. 3-Oxopropanoate:NADP+ oxidoreductase (decarboxylating, CoA-acetylating), EC 1.2.1.-, 1.2.1.18
   CO(2) + acetyl-CoA(4-) + NADPH <-> CoA + 3-oxopropanoate + NADP(+)  (intracellular)
   Genes: H16_A0273 or H16_A3664 or H16_B1191
   KEGG R00706

9. L-Alanine:3-oxopropanoate aminotransferase, EC 2.6.1.18
   3-oxopropanoate + L-alanine zwitterion <-> beta-alanine zwitterion + pyruvate  (intracellular)
   Genes: H16_A0272 or H16_B0981 or MetaCyc_GJUJ_272_MONOMER
   KEGG R00907

10. beta-alanine:2-oxoglutarate aminotransferase, EC 2.6.1.19, 2.6.1.55
   3-oxopropanoate + L-glutamate <-> beta-alanine zwitterion + 2-oxoglutarate  (intracellular)
   Genes: H16_B0981 or H16_A0272 or MetaCyc_GJUJ_4687_MONOMER
   KEGG R00908

11. (R)-Pantoate:beta-alanine ligase (AMP-forming), EC 6.3.2.1
   H(+) + diphosphate(3-) + AMP + (R)-pantothenate <-> beta-alanine zwitterion + ATP + (R)-pantoate  (intracellular)
   Genes: H16_A2959 or MetaCyc_GJUJ_2923_MONOMER
   KEGG R02473

12. L-aspartate 1-carboxy-lyase (beta-alanine-forming), EC 4.1.1.11, 4.1.1.15
   H(+) + L-aspartate(1-) <-> CO(2) + beta-alanine zwitterion  (intracellular)
   Genes: H16_A3129 or MetaCyc_GJUJ_3093_MONOMER
   KEGG R00489

13. 3-aminopropanal:NAD+ oxidoreductase, EC 1.2.1.-, 1.2.1.19, 1.2.1.3, 1.2.1.5, 1.2.1.8
   H2O + 3-ammoniopropanal + NAD(+) <-> 2 H(+) + NADH(2-) + beta-alanine zwitterion  (intracellular)
   Genes: H16_A0232 or H16_A0745 or H16_A1495 or H16_A3345 or H16_B0421 or H16_B0737 or H16_B0833 or H16_B1534 or H16_B1735 or H16_B1751 or H16_B1835 or H16_B1879 or H16_B1960 or H16_B2444
   KEGG R00904

14. N-Carbamoyl-beta-alanine amidohydrolase, EC 3.5.1.6
   2 H(+) + H2O + N-carbamoyl-beta-alaninate <-> CO(2) + beta-alanine zwitterion + NH4(+)  (intracellular)
   KEGG R00905

15. 4-aminobutanal:NAD+ 1-oxidoreductase, EC 1.2.1.-, 1.2.1.19, 1.2.1.3
   H2O + 4-ammoniobutanal + NAD(+) <-> 2 H(+) + NADH(2-) + 4-aminobutanoate  (intracellular)
   Genes: H16_A0232 or H16_A0745 or H16_A1495 or H16_A3345 or H16_B0421 or H16_B0737 or H16_B0833 or H16_B1534 or H16_B1735 or H16_B1751 or H16_B1835 or H16_B1879 or H16_B1960 or H16_B2444
   KEGG R02549

16. 3-hydroxypropanoate:NAD+ oxidoreductase, EC 1.1.1.59
   H(+) + NADH(2-) + 3-oxopropanoate <-> NAD(+) + 3-hydroxypropanoate  (intracellular)
   Genes: MetaCyc_GJUJ_3627_MONOMER
   KEGG R01608

17. 5,6-Dihydrouracil:NADP+ oxidoreductase, EC 1.3.1.1, 1.3.1.2
   H(+) + uracil + NADPH <-> NADP(+) + 5,6-dihydrouracil  (intracellular)
   KEGG R00978

18. 5,6-Dihydrouracil amidohydrolase, EC 3.5.2.2
   H2O + 5,6-dihydrouracil <-> H(+) + N-carbamoyl-beta-alaninate  (intracellular)
   Genes: H16_A0068 or H16_A3075 or MetaCyc_GJUJ_68_MONOMER or MetaCyc_GJUJ_3039_MONOMER
   KEGG R02269

Subsystem: beta-Alanine metabolism